2775506928_genes (wtscott31/megasphaera-mjr8396c-gem): 5-aminoimidazole ribonucleotide biosynthesis I
Organism: an organism or community that the file does not name
3 reactions and 3 genes.

reaction | equation | compartment | EC | gene rule | PMID
rxn00790_c0: 5-phosphoribosylamine:diphosphate phospho-alpha-D-ribosyltransferase (glutamate-amidating) | H2O + L-Glutamine + PRPP → PPi + H+ + L-Glutamate + 5-Phosphoribosylamine | cytosol | 2.4.2.14 | 2776383185 | -
rxn02895_c0: 5-Phospho-D-ribosylamine:glycine ligase (ADP-forming) | ATP + Glycine + 5-Phosphoribosylamine → Phosphate + H+ + ADP + GAR | cytosol | 6.3.4.13 | 2776383189 | -
rxn02937_c0: 2-(Formamido)-N1-(5-phosphoribosyl)acetamidine cyclo-ligase (ADP-forming) | ATP + 5'-Phosphoribosylformylglycinamidine → Phosphate + H+ + ADP + AIR | cytosol | 6.3.3.1 | 2776383186 | -